Tyrosine metabolism in Enhydrobacter aerosaccus ATCC 27094
Subsystem of EMBL GEMs Enhydrobacter aerosaccus ATCC 27094, a genome-scale metabolic model of Enhydrobacter aerosaccus ATCC 27094. It holds 6 reactions and 5 genes.
The model file names no subsystems; reactions are grouped by the subsystem or pathway that their identifiers have in BiGG, VMH, KEGG or MetaCyc, so a group may be only a fragment of its pathway.

- 3-(4-Hydroxyphenyl)pyruvate + O2 -> CO2 + Homogentisate in the cytosol. 4 Hydroxyphenylpyruvateoxygen oxidoreductase (EC 1.13.11.27), encoded by WP_085933264.1.
- O2 + Homogentisate -> H+ + 4 Maleylacetoacetate in the cytosol. Homogentisateoxygen 1 2 oxidoreductase  decyclizing (EC 1.13.11.5), encoded by WP_085933263.1.
- 4 Maleylacetoacetate -> 4 Fumarylacetoacetate in the cytosol. Maleylacetoacetate isomerase (EC 5.2.1.2), encoded by WP_085933261.1.
- H2O + 4 Fumarylacetoacetate -> Acetoacetate + Fumarate + H+ in the cytosol. Fumarylacetoacetase (EC 3.7.1.2), no gene assigned.
- 5-Carboxymethyl-2-hydroxymuconate -> 5-Carboxy-2-oxohept-3-enedioate in the cytosol. 5 carboxymethyl 2 hydroxymuconate delta isomerase (EC 5.3.3.10), no gene assigned.
- 2-Hydroxyhepta-2-4-dienedioate <-> 2-Oxohept-3-ene-1,7-dioate in the cytosol. 2-hydroxyhepta-2,4-diene-1,7-dioate isomerase, encoded by WP_085935346.1 or WP_085937914.1.